Oxidative Phosphorylation in Helicobacter trogontum ATCC 700114
Subsystem of EMBL GEMs Helicobacter trogontum ATCC 700114, a genome-scale metabolic model of Helicobacter trogontum ATCC 700114. It holds 8 reactions and 8 genes.
The model file names no subsystems; reactions are grouped by the subsystem or pathway that their identifiers have in BiGG, VMH, KEGG or MetaCyc, so a group may be only a fragment of its pathway.

1. L-Lactate dehydrogenase (ubiquinone), EC 1.1.2.3
   L-Lactate + Ubiquinone-8 → Pyruvate + Ubiquinol-8  (cytosol)
   Genes: WP_034345231.1 and WP_034345234.1 and WP_034345881.1

2. L-Lactate dehydrogenase (menaquinone), EC 1.1.2.3
   L-Lactate + Menaquinone 8 → Menaquinol 8 + Pyruvate  (cytosol)
   Genes: WP_034345231.1 and WP_034345234.1 and WP_034345881.1

3. NADPH Quinone Reductase (Ubiquinone-8)
   H+ + NADPH + Ubiquinone-8 → NADP+ + Ubiquinol-8  (cytosol)
   Genes: WP_034346644.1

4. NADPH Quinone Reductase (Menaquinone-8)
   H+ + Menaquinone 8 + NADPH → Menaquinol 8 + NADP+  (cytosol)
   Genes: WP_034346644.1

5. Thioredoxin reductase (NADPH), EC 1.8.1.9
   H+ + NADPH + Oxidized thioredoxin → NADP+ + Reduced thioredoxin  (cytosol)
   Genes: WP_034321041.1 and WP_034321106.1 and WP_034322312.1 and WP_034322315.1

6. Thiosulfate Dehydrogenase ubiquinone 8  periplasm
   Ubiquinol-8 [cytosol] + 2 H+ [periplasm] + Thiosulfate [periplasm] → 2 H+ [cytosol] + Ubiquinone-8 [cytosol] + Hydrogen sulfide [periplasm] + Sulfite [periplasm]

7. NADPH Quinone Reductase (2-Demethylmenaquinone-8)
   2-Demethylmenaquinone 8 + H+ + NADPH → 2-Demethylmenaquinol 8 + NADP+  (cytosol)
   Genes: WP_034346644.1

8. Thiosulfate Dehydrogenase Demethylmenaquinol 8  periplasm
   2-Demethylmenaquinol 8 [cytosol] + 2 H+ [periplasm] + Thiosulfate [periplasm] → 2-Demethylmenaquinone 8 [cytosol] + 2 H+ [cytosol] + Hydrogen sulfide [periplasm] + Sulfite [periplasm]